A KEGG organism pathway
Organism: Psychrobacillus sp. L4
Projected from a reference pathway through KEGG orthologs, so not all of it need apply to this organism.
Only part of this genome's gene assignments is listed here.

[Reactions]
  L-Glutamyl-tRNA(Glu) => (S)-4-Amino-5-oxopentanoate. L-Glutamyl-tRNA(Glu) + NADPH + H+ <=> (S)-4-Amino-5-oxopentanoate + tRNA(Glu) + NADP+ (R04109, EC 1.2.1.70). Catalysed by glutamyl-tRNA reductase: hemA (ACEPXG_11305).

This pathway is Porphyrin metabolism - Psychrobacillus sp. L4.
KEGG pathway psyu00860
Class: Metabolism > Metabolism of cofactors and vitamins
